One subsystem of 419015.54 (emmamglass/ProbioticsAndWomensHealth), a genome-scale metabolic model of Alloscardovia omnicolens: 9 reactions and 8 genes.
The model file names no subsystems; reactions are grouped by the subsystem or pathway that their identifiers have in BiGG, VMH, KEGG or MetaCyc, so a group may be only a fragment of its pathway.
Identifiers like pkb:B4V02_20495 are KEGG genes, often of other species, which seem to stand in for this genome's matching genes.

- beta-D-Xylose + NADP <=> D-Xylonolactone + NADPH + H+ in the cytosol. D-xylose:NADP+ 1-oxidoreductase (EC 1.1.1.179), encoded by pkb:B4V02_20495.
- D-Altronate + NAD <=> D-Tagaturonate + NADH + H+ in the cytosol. D-Altronate:NAD+ 3-oxidoreductase (EC 1.1.1.58), encoded by sbu:SpiBuddy_3010.
- alpha-L-Arabinose <=> L-Ribulose in the cytosol. L-Arabinose aldose-ketose-isomerase (EC 5.3.1.4), encoded by pdo:PSDT_0307.
- ATP + L-Ribulose <=> L-ribulose-5-phosphate + ADP + H+ in the cytosol. ATP:L-ribulose 5-phosphotransferase (EC 2.7.1.16), encoded by lpl:lp_3556.
- L-ribulose-5-phosphate <=> D-Xylulose5-phosphate in the cytosol. L-ribulose-5-phosphate 4-epimerase (EC 5.1.3.4), encoded by bgx:ESN35_01825.
- ATP + D-Lyxulose <=> ADP + H+ + D-Xylulose5-phosphate in the cytosol. Xylulokinase (EC 2.7.1.17), encoded by bgx:ESN35_08215.
- alpha-D-Xylose <=> D-Lyxulose in the cytosol. D-xylose aldose-ketose-isomerase (EC 5.3.1.5), encoded by badl:BADO_0427.
- alpha-D-Ribulose + ATP <=> ADP + H+ + D-Ribulose5-phosphate in the cytosol. ATP:D-ribulose 5-phosphotransferase (EC 2.7.1.16), encoded by lpl:lp_3556.
- UTP + Glucose-1-phosphate <=> PPi + UDP-glucose in the cytosol. GALU (EC 2.7.7.9), encoded by sij:SCIP_0699.

Genes: pkb:B4V02_20495, sbu:SpiBuddy_3010, pdo:PSDT_0307, bgx:ESN35_01825, badl:BADO_0427, lpl:lp_3556, bgx:ESN35_08215, sij:SCIP_0699

Subsystem: Pentose and glucuronate interconversions